A KEGG organism pathway
Organism: Corynebacterium sp. ATCC 6931 (Prokaryotes > Bacteria > Actinomycetota > Corynebacterium)
The steps and any description are KEGG's general ones. This genome's genes are matched to them by orthology.

Reactions:
  L-Asparagine => L-Aspartate. L-Asparagine + H2O <=> L-Aspartate + Ammonia (R00485, EC 3.5.1.1). Catalysed by L-asparaginase: DR71_279.
  Glycine <=> L-Serine. 5,10-Methylenetetrahydrofolate + Glycine + H2O <=> Tetrahydrofolate + L-Serine (R00945, EC 2.1.2.1). Catalysed by glycine hydroxymethyltransferase: glyA1 (DR71_503).

This pathway is Cyanoamino acid metabolism - Corynebacterium sp. ATCC 6931.
KEGG pathway coa00460
Class: Metabolism > Metabolism of other amino acids
